One subsystem of iAK692_autotrophy.xml (MEWorkbench/biocomponents), a genome-scale metabolic model of an organism or community that the file does not name: 21 reactions and 30 genes.

- tRNAGlu + L-glutamate + ATP -> L-glutamyl-tRNAGlu + diphosphate + AMP in the cytosol. SP0206 (EC 6.1.1.17), encoded by SPLC1_S011790.
- tRNAala + L-alanine + ATP -> L-alanyl-tRNAala + diphosphate + AMP in the cytosol. SP0481 (EC 6.1.1.7), encoded by SPLC1_S360950.
- tRNAphe + L-phenylalanine + ATP -> L-phenylalanyl-tRNAphe + diphosphate + AMP in the cytosol. SP0482 (EC 6.1.1.20), encoded by SPLC1_S543050 and SPLC1_S543040 and SPLC1_S542920 and SPLC1_S542910.
- tRNAlys + L-lysine + ATP -> L-lysyl-tRNAlys + diphosphate + AMP in the cytosol. SP0483 (EC 6.1.1.6), encoded by SPLC1_S411960 or SPLC1_S411970 or SPLC1_S430410.
- tRNAgly + glycine + ATP -> glycyl-tRNAgly + diphosphate + AMP in the cytosol. SP0484 (EC 6.1.1.14), encoded by SPLC1_S511170 and SPLC1_S200780.
- tRNAile + L-isoleucine + ATP -> L-isoleucyl-tRNAile + diphosphate + AMP in the cytosol. SP0485 (EC 6.1.1.5), encoded by SPLC1_S360220.
- tRNApro + L-proline + ATP -> L-prolyl-tRNApro + diphosphate + AMP in the cytosol. SP0486 (EC 6.1.1.15), encoded by SPLC1_S205620.
- tRNAcys + L-cysteine + ATP -> L-cysteinyl-tRNAcys + diphosphate + AMP in the cytosol. SP0487 (EC 6.1.1.16), encoded by SPLC1_S040710.
- tRNAleu + L-leucine + ATP -> L-leucyl-tRNAleu + diphosphate + AMP in the cytosol. SP0488 (EC 6.1.1.4), encoded by SPLC1_S360900.
- tRNAgln + L-glutamine + ATP -> L-glutaminyl-tRNAgln + diphosphate + AMP in the cytosol. SP0489 (EC 6.3.5.6), encoded by SPLC1_S310140.
- tRNAser + L-serine + ATP -> L-seryl-tRNAser + diphosphate + AMP in the cytosol. SP0490 (EC 6.1.1.11), encoded by SPLC1_S081680.
- tRNAasn + L-asparagine + ATP -> L-asparaginyl-tRNAasn + diphosphate + AMP in the cytosol. SP0491 (EC 6.1.1.22), encoded by SPLC1_S200080.
- tRNAtyr + L-tyrosine + ATP -> L-tyrosyl-tRNAtyr + diphosphate + AMP in the cytosol. SP0492 (EC 6.1.1.1), encoded by SPLC1_S600360.
- tRNAthr + L-threonine + ATP -> L-threonyl-tRNAthr + diphosphate + AMP in the cytosol. SP0493 (EC 6.1.1.3), encoded by SPLC1_S550060 or SPLC1_S204740.
- tRNAasp + L-aspartate + ATP -> L-aspartyl-tRNAasp + diphosphate + AMP in the cytosol. SP0494 (EC 6.1.1.12), encoded by SPLC1_S208620 or SPLC1_S203960.
- tRNAarg + L-arginine + ATP -> L-arginyl-tRNAarg + diphosphate + AMP in the cytosol. SP0495 (EC 6.1.1.19), encoded by SPLC1_S430160 or SPLC1_S200100.
- tRNAmet + L-methionine + ATP -> L-methionyl-tRNAmet + diphosphate + AMP in the cytosol. SP0496 (EC 6.1.1.10), encoded by SPLC1_S501400.
- tRNAhis + L-histidine + ATP -> L-histidyl-tRNAhis + diphosphate + AMP in the cytosol. SP0497 (EC 6.1.1.21), encoded by SPLC1_S542730.
- L-methionyl-tRNAfmet + 10-formyl-tetrahydrofolate + H2O <-> tetrahydrofolate + N-formyl-L-methionyl-tRNAfmet in the cytosol. SP0498 (EC 2.1.2.9), encoded by SPLC1_S031640.
- tRNAtrp + L-tryptophan + ATP -> AMP + diphosphate + L-tryptophanyl-tRNAtrp in the cytosol. SP0499 (EC 6.1.1.2), encoded by SPLC1_S340070.
- tRNAval + L-valine + ATP -> L-valyl-tRNAval + diphosphate + AMP in the cytosol. SP0500 (EC 6.1.1.9), encoded by SPLC1_S081040.

Genes: SPLC1_S011790, SPLC1_S360950, SPLC1_S543050, SPLC1_S543040, SPLC1_S542920, SPLC1_S542910, SPLC1_S411960, SPLC1_S411970, SPLC1_S430410, SPLC1_S511170, SPLC1_S200780, SPLC1_S360220, SPLC1_S205620, SPLC1_S040710, SPLC1_S360900, SPLC1_S310140, SPLC1_S081680, SPLC1_S200080, SPLC1_S600360, SPLC1_S550060, SPLC1_S204740, SPLC1_S208620, SPLC1_S203960, SPLC1_S430160, SPLC1_S200100, SPLC1_S501400, SPLC1_S542730, SPLC1_S031640, SPLC1_S340070, SPLC1_S081040

Subsystem: tRNA Charging